GCA_003269275.1 (dienerlab/2026_strain_course): adenosylcobinamideGDP salvage from cobinamide II
Organism: an organism or community that the file does not name
3 reactions and 3 genes.

- Adenosylcobyric acid + 1-Aminopropan-2-ol ⇌ H2O + Adenosyl cobinamide in the cytosol. adenosylcobinamide amidohydrolase (EC 3.5.1.90), encoded by QLTS01000011_1_20 or QLTS01000011_1_22.
- ATP + Adenosylcobyric acid + (R)-1-Aminopropan-2-yl phosphate → Phosphate + H+ + ADP + Adenosyl cobinamide phosphate in the cytosol. adenosylcobyric acid:(R)-1-aminopropan-2-yl phosphate ligase (EC 6.3.1.10), encoded by QLTS01000011_1_51.
- ATP + Adenosylcobyric acid + 1-Aminopropan-2-ol → Phosphate + H+ + ADP + Adenosyl cobinamide in the cytosol. adenosylcobyric acid:(R)-1-aminopropan-2-ol ligase (ADP-forming) (EC 6.3.1.10), encoded by QLTS01000011_1_51.